AGORA2 Helicobacter pylori GAM270ASi: Pentose and glucuronate interconversions
Organism: Helicobacter pylori GAM270ASi
6 reactions and 7 genes.
Reactions are grouped by the subsystem they have in other AGORA2 strains.

1. L-arabinose isomerase, EC 5.3.1.4
   L-arabinose <-> L-Ribulose  (cytoplasm)
   Genes: HMPREF1423_RS04270
   MetaNetX MNXR5440

2. 2-dehydro-3-deoxygluconokinase, EC 2.7.1.178, 2.7.1.45
   2-Dehydro-3-deoxy-D-gluconate + ATP -> 2-Dehydro-3-deoxy-D-gluconate 6-phosphate + ADP + H+  (cytoplasm)
   Genes: HMPREF1423_RS09110

3. D ribose aldose ketose isomerase
   D-ribose <-> D-ribulose  (cytoplasm)
   Genes: HMPREF1423_RS05710
   MetaNetX MNXR71594

4. D-Galactono-1,4-lactone hydroxyacylhydrolase
   gamma-D-Galactonolactone + H2O <-> D-Galactonate + H+  (cytoplasm)
   Genes: WP_000174001.1

5. L-ribulose-5-phosphate 3-epimerase
   L-Ribulose 5-phosphate <-> L-Xylulose 5-phosphate  (cytoplasm)
   Genes: 1159051.3.475_38.peg
   MetaNetX MNXR5347

6. xylose isomerase, EC 5.3.1.5
   aldehydo-D-xylose <-> D-xylulose  (cytoplasm)
   Genes: WP_001959383.1 or HMPREF1423_RS03470
   MetaNetX MNXR93714